Folate transport and metabolism - Mesorhizobium sp. AR10
KEGG pathway mesu04981
Organism: Mesorhizobium sp. AR10 (Prokaryotes > Bacteria > Alphaproteobacteria > Mesorhizobium)
Projected from a reference pathway through KEGG orthologs, so not all of it need apply to this organism.
Only part of this genome's gene assignments is listed here.
Class: Organismal Systems > Digestive system

## Genes
* bmt (LHFGNBLO_003380): betaine--homocysteine S-methyltransferase [K00548; EC 2.1.1.13]
* LHFGNBLO_004667: aminotransferase class I/II-fold pyridoxal phosphate-dependent enzyme [K00600; EC 2.1.2.1]
